AGORA2 Escherichia coli KTE212: Glycerophospholipid metabolism (part 2 of 2)
Organism: Escherichia coli KTE212
197 reactions and 71 genes.

reaction | equation | compartment | EC | gene rule | PMID
ACOAAGPATI14: isotetradecanoyl-1-acylglycerol-3-phosphate O-acyltransferase | 1-isotetradecanoyl-sn-glycerol 3-phosphate (12-methyl-tridecanoyl, iso-C14) + fa1coa,Iso-C14:0 CoA Isotetradecanoyl-CoA => CoA + H+ + 1,2-diisotetradecanoyl-sn-glycerol 3-phosphate (12-methyl-tridecanoyl, iso-C14) | cytosol | 2.3.1.51 | A15Y_RS06390 or WP_000965722.1 | -
DASYNI14: isotetradecanoyl-phosphatidate cytidylyltransferase | CTP + H+ + 1,2-diisotetradecanoyl-sn-glycerol 3-phosphate (12-methyl-tridecanoyl, iso-C14) => CDP-1,2-diisotetradecanoylglycerol (12-methyl-tridecanoyl, iso-C14) + Diphosphate | cytosol | 2.7.7.41 | A15Y_RS14675 or WP_032144348.1 or A15Y_RS20850 | -
PGSAI14: isotetradecanoyl-CDPdiacylglycerolsn-glycerol-3-phosphate 3-phosphatidyltransferase | CDP-1,2-diisotetradecanoylglycerol (12-methyl-tridecanoyl, iso-C14) + Glycerol 3-phosphate => CMP + H+ + Phosphatidylglycerophosphate (12-methyltridecanoyl, iso-C14) | cytosol | 2.7.8.5 | WP_001160187.1 or A15Y_RS11935 or A15Y_RS14680 | -
PGPPI14: isotetradecanoyl-Phosphatidylglycerophosphate phosphohydrolase | H2O + Phosphatidylglycerophosphate (12-methyltridecanoyl, iso-C14) => Phosphatidylglycerol (12-methyltridecanoyl, iso-C14) + phosphate | cytosol | 3.1.3.27 | (WP_000154044.1 or A15Y_RS19265) or (WP_001256540.1 or A15Y_RS15165) | -
PSSAI14: isotetradecanoyl-CDPdiacylglycerol-serine O-phosphatidyltransferase | CDP-1,2-diisotetradecanoylglycerol (12-methyl-tridecanoyl, iso-C14) + L-serine => CMP + H+ + Phosphatidylserine (12-methyl-tridecanoyl, iso-C14) | cytosol | 2.7.8.8 | A15Y_RS08485 | -
PSDI14: isotetradecanoyl-phosphatidylserine decarboxylase | H+ + Phosphatidylserine (12-methyl-tridecanoyl, iso-C14) => CO2 + Phosphatidylethanolamine (12-methyl-tridecanoyl, iso-C14) | cytosol | 4.1.1.65 | A15Y_RS00575 | -
G3PATI15: isopentadecanoyl-glycerol-3-phosphate O-acyltransferase | Glycerol 3-phosphate + H+ + fa3coa,Iso-C15:0 CoA Isopentadecanoyl-CoA => 1-isopentadecanoyl-sn-glycerol 3-phosphate (13-methyl-tetradecanoyl, iso-C15) + CoA | cytosol | 2.3.1.15 | (WP_001544110.1 or A15Y_RS01210) or (A15Y_RS16140 and A15Y_RS06200) | -
ACOAAGPATI15: isopentadecanoyl-1-acylglycerol-3-phosphate O-acyltransferase | 1-isopentadecanoyl-sn-glycerol 3-phosphate (13-methyl-tetradecanoyl, iso-C15) + fa3coa,Iso-C15:0 CoA Isopentadecanoyl-CoA => CoA + H+ + 1,2-diisopentadecanoyl-sn-glycerol 3-phosphate (13-methyl-tetradecanoyl, iso-C15) | cytosol | 2.3.1.51 | WP_000965722.1 or A15Y_RS06390 | -
DASYNI15: isopentadecanoyl-phosphatidate cytidylyltransferase | CTP + H+ + 1,2-diisopentadecanoyl-sn-glycerol 3-phosphate (13-methyl-tetradecanoyl, iso-C15) => CDP-1,2-diisopentadecanoylglycerol (13-methyl-tetradecanoyl, iso-C15) + Diphosphate | cytosol | 2.7.7.41 | A15Y_RS14675 or A15Y_RS20850 or WP_032144348.1 | -
PGSAI15: isopentadecanoyl-CDPdiacylglycerolsn-glycerol-3-phosphate 3-phosphatidyltransferase | CDP-1,2-diisopentadecanoylglycerol (13-methyl-tetradecanoyl, iso-C15) + Glycerol 3-phosphate => CMP + H+ + Phosphatidylglycerophosphate (13-methyltetradecanoyl, iso-C15) | cytosol | 2.7.8.5 | WP_001160187.1 or A15Y_RS14680 or A15Y_RS11935 | -
PGPPI15: isopentadecanoyl-Phosphatidylglycerophosphate phosphohydrolase | H2O + Phosphatidylglycerophosphate (13-methyltetradecanoyl, iso-C15) => Phosphatidylglycerol (13-methyltetradecanoyl, iso-C15) + phosphate | cytosol | 3.1.3.27 | (WP_000154044.1 or A15Y_RS19265) or (WP_001256540.1 or A15Y_RS15165) | -
PSSAI15: isopentadecanoyl-CDPdiacylglycerol-serine O-phosphatidyltransferase | CDP-1,2-diisopentadecanoylglycerol (13-methyl-tetradecanoyl, iso-C15) + L-serine => CMP + H+ + Phosphatidylserine (13-methyl-tetradecanoyl, iso-C15) | cytosol | 2.7.8.8 | A15Y_RS08485 | -
PSDI15: isopentadecanoyl-phosphatidylserine decarboxylase | H+ + Phosphatidylserine (13-methyl-tetradecanoyl, iso-C15) => CO2 + Phosphatidylethanolamine (13-methyl-tetradecanoyl, iso-C15) | cytosol | 4.1.1.65 | A15Y_RS00575 | -
G3PATI16: isohexadecanoyl-glycerol-3-phosphate O-acyltransferase | Glycerol 3-phosphate + H+ + fa6coa,Iso-C16:0 CoA Isohexadecanoyl-CoA => 1-isohexadecanoyl-sn-glycerol 3-phosphate (14-methyl-pentadecanoyl, iso-C16) + CoA | cytosol | 2.3.1.15 | (WP_001544110.1 or A15Y_RS01210) or (A15Y_RS06200 and A15Y_RS16140) | -
ACOAAGPATI16: isohexadecanoyl-1-acylglycerol-3-phosphate O-acyltransferase | 1-isohexadecanoyl-sn-glycerol 3-phosphate (14-methyl-pentadecanoyl, iso-C16) + fa6coa,Iso-C16:0 CoA Isohexadecanoyl-CoA => CoA + H+ + 1,2-diisohexadecanoyl-sn-glycerol 3-phosphate (14-methyl-pentadecanoyl, iso-C16) | cytosol | 2.3.1.51 | A15Y_RS06390 or WP_000965722.1 | -
DASYNI16: isohexadecanoyl-phosphatidate cytidylyltransferase | CTP + H+ + 1,2-diisohexadecanoyl-sn-glycerol 3-phosphate (14-methyl-pentadecanoyl, iso-C16) => CDP-1,2-diisohexadecanoylglycerol (14-methyl-pentadecanoyl, iso-C16) + Diphosphate | cytosol | 2.7.7.41 | A15Y_RS14675 or WP_032144348.1 or A15Y_RS20850 | -
PGSAI16: isohexadecanoyl-CDPdiacylglycerolsn-glycerol-3-phosphate 3-phosphatidyltransferase | CDP-1,2-diisohexadecanoylglycerol (14-methyl-pentadecanoyl, iso-C16) + Glycerol 3-phosphate => CMP + H+ + Phosphatidylglycerophosphate (14-methylpentadecanoyl, iso-C16) | cytosol | 2.7.8.5 | A15Y_RS14680 or A15Y_RS11935 or WP_001160187.1 | -
PGPPI16: isohexadecanoyl-Phosphatidylglycerophosphate phosphohydrolase | H2O + Phosphatidylglycerophosphate (14-methylpentadecanoyl, iso-C16) => Phosphatidylglycerol (14-methylpentadecanoyl, iso-C16) + phosphate | cytosol | 3.1.3.27 | (WP_000154044.1 or A15Y_RS19265) or (A15Y_RS15165 or WP_001256540.1) | -
PSSAI16: isohexadecanoyl-CDPdiacylglycerol-serine O-phosphatidyltransferase | CDP-1,2-diisohexadecanoylglycerol (14-methyl-pentadecanoyl, iso-C16) + L-serine => CMP + H+ + Phosphatidylserine (14-methyl-pentadecanoyl, iso-C16) | cytosol | 2.7.8.8 | A15Y_RS08485 | -
PSDI16: isohexadecanoyl-phosphatidylserine decarboxylase | H+ + Phosphatidylserine (14-methyl-pentadecanoyl, iso-C16) => CO2 + Phosphatidylethanolamine (14-methyl-pentadecanoyl, iso-C16) | cytosol | 4.1.1.65 | A15Y_RS00575 | -
G3PATI17: isoheptadecanoyl-glycerol-3-phosphate O-acyltransferase | Glycerol 3-phosphate + fa11coa, Iso-C17:0 CoA Isoheptadecanoyl-CoA => 1-isoheptadecanoyl-sn-glycerol 3-phosphate (15-methyl-hexadecanoyl, iso-C17) + CoA | cytosol | 2.3.1.15 | (A15Y_RS01210 or WP_001544110.1) or (A15Y_RS06200 and A15Y_RS16140) | -
ACOAAGPATI17: isoheptadecanoyl-1-acylglycerol-3-phosphate O-acyltransferase | 1-isoheptadecanoyl-sn-glycerol 3-phosphate (15-methyl-hexadecanoyl, iso-C17) + fa11coa, Iso-C17:0 CoA Isoheptadecanoyl-CoA => CoA + 1,2-diisoheptadecanoyl-sn-glycerol 3-phosphate (15-methyl-hexadecanoyl, iso-C17) | cytosol | 2.3.1.51 | A15Y_RS06390 or WP_000965722.1 | -
DASYNI17: isoheptadecanoyl-phosphatidate cytidylyltransferase | CTP + H+ + 1,2-diisoheptadecanoyl-sn-glycerol 3-phosphate (15-methyl-hexadecanoyl, iso-C17) => CDP-1,2-diisoheptadecanoylglycerol (15-methyl-hexadecanoyl, iso-C17) + Diphosphate | cytosol | 2.7.7.41 | A15Y_RS14675 or A15Y_RS20850 or WP_032144348.1 | -
PGSAI17: isoheptadecanoyl-CDPdiacylglycerolsn-glycerol-3-phosphate 3-phosphatidyltransferase | CDP-1,2-diisoheptadecanoylglycerol (15-methyl-hexadecanoyl, iso-C17) + Glycerol 3-phosphate => CMP + H+ + Phosphatidylglycerophosphate (15-methyl-hexadecanoyl, iso-C17) | cytosol | 2.7.8.5 | A15Y_RS14680 or A15Y_RS11935 or WP_001160187.1 | -
PGPPI17: isoheptadecanoyl-Phosphatidylglycerophosphate phosphohydrolase | H2O + Phosphatidylglycerophosphate (15-methyl-hexadecanoyl, iso-C17) => Phosphatidylglycerol (15-methyl-hexadecanoyl, iso-C17) + phosphate | cytosol | 3.1.3.27 | (WP_000154044.1 or A15Y_RS19265) or (WP_001256540.1 or A15Y_RS15165) | -
PSSAI17: isoheptadecanoyl-CDPdiacylglycerol-serine O-phosphatidyltransferase | CDP-1,2-diisoheptadecanoylglycerol (15-methyl-hexadecanoyl, iso-C17) + L-serine => CMP + H+ + Phosphatidylserine (15-methyl-hexadecanoyl, iso-C17) | cytosol | 2.7.8.8 | A15Y_RS08485 | -
PSDI17: isoheptadecanoyl-phosphatidylserine decarboxylase | H+ + Phosphatidylserine (15-methyl-hexadecanoyl, iso-C17) => CO2 + Phosphatidylethanolamine (15-methyl-hexadecanoyl, iso-C17) | cytosol | 4.1.1.65 | A15Y_RS00575 | -
G3PD1: Glycerol-3-Phosphate Dehydrogenase (NAD) | Glycerol 3-phosphate + NAD+ <=> Dihydroxyacetone phosphate + H+ + NADH | cytosol | 1.1.1.94 | A15Y_RS03485 or A15Y_RS03485 | -
ALKP: Alkaline Phosphatase | Dihydroxyacetone phosphate + H2O => glycerone + phosphate | cytosol | 3.1.3.1 | (A15Y_RS19430 or WP_001514974.1) or WP_000985541.1 | -
GPOAT: Acyl-CoA:glycerone-phosphate O-acyltransferase | Acyl coenzyme A + Dihydroxyacetone phosphate <=> 1-acylglycerone 3-phosphate(2-) + CoA + H+ | cytosol | - | A15Y_RS01360 or WP_001122777.1 | -
G3PD2: glycerol-3-phosphate dehydrogenase (NADP) | Glycerol 3-phosphate + NADP+ => Dihydroxyacetone phosphate + H+ + NADPH | cytosol | 1.1.1.94 | A15Y_RS03485 or A15Y_RS03485 | -
G3PD5: glycerol-3-phosphate dehydrogenase (ubiquinone-8) | Glycerol 3-phosphate + Ubiquinone-8 => Dihydroxyacetone phosphate + Ubiquinol-8 | cytosol | 1.1.99.5 | WP_001401234.1 | -
G3PD6: glycerol-3-phosphate dehydrogenase (menaquinone-8) | Glycerol 3-phosphate + Menaquinone 8 => Dihydroxyacetone phosphate + Menaquinol 8 | cytosol | 1.1.99.5 | A15Y_RS04430 or ((WP_001209902.1 or A15Y_RS10065) and (WP_000857257.1 or A15Y_RS10070)) | -
G3PD7: glycerol-3-phosphate dehydrogenase (demethylmenaquinone-8) | 2-Demethylmenaquinone 8 + Glycerol 3-phosphate => 2-Demethylmenaquinol 8 + Dihydroxyacetone phosphate | cytosol | 1.1.99.5 | A15Y_RS04430 or ((A15Y_RS10070 or WP_000857257.1) and (WP_001209902.1 or A15Y_RS10065)) | -
G3PD8i: glycerol 3 phosphate dehydrogenase FAD irreversible | FAD + Glycerol 3-phosphate => Dihydroxyacetone phosphate + FADH2 | cytosol | - | (A15Y_RS10065 or WP_001209902.1) or A15Y_RS04430 or (WP_000857257.1 or A15Y_RS10070) or WP_001401234.1 | -
PSSA140: Phosphatidylserine syntase (n-C14:0) | CDP-1,2-ditetradecanoylglycerol + L-serine => CMP + H+ + phosphatidylserine (ditetradecanoyl, n-C14:0) | cytosol | 2.7.8.8 | A15Y_RS08485 | -
PSD140: Phosphatidylserine decarboxylase (n-C14:0) | H+ + phosphatidylserine (ditetradecanoyl, n-C14:0) => CO2 + phosphatidylethanolamine (ditetradecanoyl, n-C14:0) | cytosol | 4.1.1.65 | A15Y_RS00575 | -
ALAAH: N-Acyl-L-amino-acid amidohydrolase | N-Acyl-L-amino acid + H2O <=> R total + H+ + L-2-Amino acid | cytosol | - | WP_001277801.1 | -
CHCOAL: 6-carboxyhexanoate-CoA ligase | ATP + CoA + Pimelate => AMP + Pimeloyl-CoA + Diphosphate | cytosol | 6.2.1.14 | - | -
DAGK120: diacylglycerol kinase (n-C12:0) | 1,2-Diacyl-sn-glycerol (didodecanoyl, n-C12:0) + ATP => ADP + H+ + 1,2-didodecanoyl-sn-glycerol 3-phosphate | cytosol | 2.7.1.107 | WP_000002907.1 or A15Y_RS01205 | -
DAGK140: diacylglycerol kinase (n-C14:0) | 1,2-Diacyl-sn-glycerol (ditetradecanoyl, n-C14:0) + ATP => ADP + H+ + 1,2-ditetradecanoyl-sn-glycerol 3-phosphate | cytosol | 2.7.1.107 | WP_000002907.1 or A15Y_RS01205 | -
DAGK141: diacylglycerol kinase (n-C14:1) | 1,2-Diacyl-sn-glycerol (ditetradec-7-enoyl, n-C14:1) + ATP => ADP + H+ + 1,2-ditetradec-7-enoyl-sn-glycerol 3-phosphate | cytosol | 2.7.1.107 | WP_000002907.1 or A15Y_RS01205 | -
DAGK160: diacylglycerol kinase (n-C16:0) | 1,2-Diacyl-sn-glycerol (dihexadecanoyl, n-C16:0) + ATP => ADP + H+ + 1,2-dihexadecanoyl-sn-glycerol 3-phosphate | cytosol | 2.7.1.107 | WP_000002907.1 or A15Y_RS01205 | -
DAGK161: diacylglycerol kinase (n-C16:1) | 1,2-Diacyl-sn-glycerol (dihexadec-9-enoyl, n-C16:1) + ATP => ADP + H+ + 1,2-dihexadec-9-enoyl-sn-glycerol 3-phosphate | cytosol | 2.7.1.107 | WP_000002907.1 or A15Y_RS01205 | -
DAGK180: diacylglycerol kinase (n-C18:0) | 1,2-Diacyl-sn-glycerol (dioctadecanoyl, n-C18:0) + ATP => ADP + H+ + 1,2-dioctadecanoyl-sn-glycerol 3-phosphate | cytosol | 2.7.1.107 | A15Y_RS01205 or WP_000002907.1 | -
DAGK181: diacylglycerol kinase (n-C18:1) | 1,2-Diacyl-sn-glycerol (dioctadec-11-enoyl, n-C18:1) + ATP => ADP + H+ + 1,2-dioctadec-11-enoyl-sn-glycerol 3-phosphate | cytosol | 2.7.1.107 | A15Y_RS01205 or WP_000002907.1 | -
EPCTX: Ethanolamine-Phosphate Cytidylyltransferase | (2-Aminoethyl)phosphonate + CTP + H+ => CMP-2-aminoethylphosphonate + Diphosphate | cytosol | 2.7.7.14 | A15Y_RS18295 | -
GPDDA1: Glycerophosphodiester Phosphodiesterase (Glycerophosphocholine) | sn-Glycero-3-phosphocholine + H2O => Choline + Glycerol 3-phosphate + H+ | cytosol | 3.1.4.2, 3.1.4.46 | (WP_000779105.1 or WP_000073590.1 or A15Y_RS04315) or A15Y_RS10080 | -
CHOLDH: Choline dehydrogenase (NADP) | Choline + NADP+ <=> betaine aldehyde + H+ + NADPH | cytosol | - | A15Y_RS19665 or WP_000855625.1 or A15Y_RS00065 or A15Y_RS03600 or A15Y_RS14350 or A15Y_RS15350 | -
HMR_0634: Phosphatidylcholine:Sterol O-Acyltransferase | cholesterol + Phosphatidylcholine => lysophosphatidylcholine + cholesterol ester | cytosol | 2.3.1.43 | A15Y_RS17670 or WP_000118826.1 or WP_000524942.1 | -
LPCHOL23AM: Lysolecithin 2,3-acylmutase | 2-Acyl-Sn-Glycero-3-Phosphocholine <=> lysophosphatidylcholine | cytosol | - | WP_000071134.1 or A15Y_RS05610 | -
IAHDGK: anteisoheptadecanoyl-Diacylglycerol kinase | 1,2-Dianteisoheptadecanoyl-sn-glycerol + ATP => ADP + H+ + 1,2-dianteisoheptadecanoyl-sn-glycerol 3-phosphate (14-methyl-hexadecanoyl, anteiso-C17) | cytosol | 2.7.1.107 | A15Y_RS01205 or WP_000002907.1 | -
IAPDGK: anteisopentadecanoyl-Diacylglycerol kinase | 1,2-Dianteisopentadecanoyl-sn-glycerol + ATP => ADP + H+ + 1,2-dianteisopentadecanoyl-sn-glycerol 3-phosphate (12-methyl-tetradecanoyl, anteiso-C15) | cytosol | 2.7.1.107 | WP_000002907.1 or A15Y_RS01205 | -
IHDGK: isoheptadecanoyl-Diacylglycerol kinase | 1,2-Diisoheptadecanoyl-sn-glycerol + ATP => ADP + H+ + 1,2-diisoheptadecanoyl-sn-glycerol 3-phosphate (15-methyl-hexadecanoyl, iso-C17) | cytosol | 2.7.1.107 | A15Y_RS01205 or WP_000002907.1 | -
IHXDGK: isohexadecanoyl-Diacylglycerol kinase | 1,2-Diisohexadecanoyl-sn-glycerol + ATP => ADP + H+ + 1,2-diisohexadecanoyl-sn-glycerol 3-phosphate (14-methyl-pentadecanoyl, iso-C16) | cytosol | 2.7.1.107 | WP_000002907.1 or A15Y_RS01205 | -
IPDGK: isopentadecanoyl-Diacylglycerol kinase | 1,2-Diisopentadecanoyl-sn-glycerol + ATP => ADP + H+ + 1,2-diisopentadecanoyl-sn-glycerol 3-phosphate (13-methyl-tetradecanoyl, iso-C15) | cytosol | 2.7.1.107 | WP_000002907.1 or A15Y_RS01205 | -
ITDGK: isotetradecanoyl-Diacylglycerol kinase | 1,2-Diisotetradecanoyl-sn-glycerol + ATP => ADP + H+ + 1,2-diisotetradecanoyl-sn-glycerol 3-phosphate (12-methyl-tridecanoyl, iso-C14) | cytosol | 2.7.1.107 | A15Y_RS01205 or WP_000002907.1 | -
LPLIPAL1E120: Lysophospholipase L1 (2-acylglycerophosphoethanolamine, n-C12:0) | 1-Acyl-sn-glycero-3-phosphoethanolamine (n-C12:0) + H2O => laurate + sn-Glycero-3-phosphoethanolamine + H+ | cytosol | 3.1.1.5 | WP_000487654.1 or A15Y_RS02460 | -
GPDDA2: Glycerophosphodiester phosphodiesterase (Glycerophosphoethanolamine) | sn-Glycero-3-phosphoethanolamine + H2O => Ethanolamine + Glycerol 3-phosphate + H+ | cytosol | 3.1.4.46 | (WP_000779105.1 or WP_000073590.1 or A15Y_RS04315) or A15Y_RS10080 | -
LPLIPAL1E140: Lysophospholipase L1 (2-acylglycerophosphoethanolamine, n-C14:0) | 1-Acyl-sn-glycero-3-phosphoethanolamine (n-C14:0) + H2O => sn-Glycero-3-phosphoethanolamine + H+ + tetradecanoate (n-C14:0) | cytosol | 3.1.1.5 | A15Y_RS02460 or WP_000487654.1 | -
LPLIPAL1E141: Lysophospholipase L1 (2-acylglycerophosphoethanolamine, n-C14:1) | 1-Acyl-sn-glycero-3-phosphoethanolamine (n-C14:1) + H2O => sn-Glycero-3-phosphoethanolamine + H+ + tetradecenoate (n-C14:1) | cytosol | 3.1.1.5 | A15Y_RS02460 or WP_000487654.1 | -
LPLIPAL1E160: Lysophospholipase L1 (2-acylglycerophosphoethanolamine, n-C16:0) | 1-Acyl-sn-glycero-3-phosphoethanolamine (n-C16:0) + H2O => sn-Glycero-3-phosphoethanolamine + H+ + Hexadecanoate (n-C16:0) | cytosol | 3.1.1.5 | A15Y_RS02460 or WP_000487654.1 | -
LPLIPAL1E161: Lysophospholipase L1 (2-acylglycerophosphoethanolamine, n-C16:1) | 1-Acyl-sn-glycero-3-phosphoethanolamine (n-C16:1) + H2O => sn-Glycero-3-phosphoethanolamine + H+ + Hexadecenoate (n-C16:1) | cytosol | 3.1.1.5 | A15Y_RS02460 or WP_000487654.1 | -
LPLIPAL1E180: Lysophospholipase L1 (2-acylglycerophosphoethanolamine, n-C18:0) | 1-Acyl-sn-glycero-3-phosphoethanolamine (n-C18:0) + H2O => sn-Glycero-3-phosphoethanolamine + H+ + octadecanoate (n-C18:0) | cytosol | 3.1.1.5 | A15Y_RS02460 or WP_000487654.1 | -
LPLIPAL1E181: Lysophospholipase L1 (2-acylglycerophosphoethanolamine, n-C18:1) | 1-Acyl-sn-glycero-3-phosphoethanolamine (n-C18:1) + H2O => sn-Glycero-3-phosphoethanolamine + H+ + octadecenoate (n-C18:1) | cytosol | 3.1.1.5 | WP_000487654.1 or A15Y_RS02460 | -
LPLIPAL1G120: Lysophospholipase L1 (2-acylglycerophosphoglycerol, n-C12:0) | 1-Acyl-sn-glycero-3-phosphoglycerol (n-C12:0) + H2O => laurate + Glycerophosphoglycerol + H+ | cytosol | 3.1.1.5 | WP_000487654.1 or A15Y_RS02460 | -
GPDDA4: Glycerophosphodiester phosphodiesterase (Glycerophosphoglycerol) | Glycerophosphoglycerol + H2O => Glycerol 3-phosphate + Glycerol + H+ | cytosol | 3.1.4.46 | (A15Y_RS04315 or WP_000779105.1 or WP_000073590.1) or A15Y_RS10080 | -
LPLIPAL1G140: Lysophospholipase L1 (2-acylglycerophosphoglycerol, n-C14:0) | 1-Acyl-sn-glycero-3-phosphoglycerol (n-C14:0) + H2O => Glycerophosphoglycerol + H+ + tetradecanoate (n-C14:0) | cytosol | 3.1.1.5 | A15Y_RS02460 or WP_000487654.1 | -
LPLIPAL1G141: Lysophospholipase L1 (2-acylglycerophosphoglycerol, n-C14:1) | 1-Acyl-sn-glycero-3-phosphoglycerol (n-C14:1) + H2O => Glycerophosphoglycerol + H+ + tetradecenoate (n-C14:1) | cytosol | 3.1.1.5 | WP_000487654.1 or A15Y_RS02460 | -
LPLIPAL1G160: Lysophospholipase L1 (2-acylglycerophosphoglycerol, n-C16:0) | 1-Acyl-sn-glycero-3-phosphoglycerol (n-C16:0) + H2O => Glycerophosphoglycerol + H+ + Hexadecanoate (n-C16:0) | cytosol | 3.1.1.5 | A15Y_RS02460 or WP_000487654.1 | -
LPLIPAL1G161: Lysophospholipase L1 (2-acylglycerophosphoglycerol, n-C16:1) | 1-Acyl-sn-glycero-3-phosphoglycerol (n-C16:1) + H2O => Glycerophosphoglycerol + H+ + Hexadecenoate (n-C16:1) | cytosol | 3.1.1.5 | WP_000487654.1 or A15Y_RS02460 | -
LPLIPAL1G180: Lysophospholipase L1 (2-acylglycerophosphoglycerol, n-C18:0) | 1-Acyl-sn-glycero-3-phosphoglycerol (n-C18:0) + H2O => Glycerophosphoglycerol + H+ + octadecanoate (n-C18:0) | cytosol | 3.1.1.5 | WP_000487654.1 or A15Y_RS02460 | -
LPLIPAL1G181: Lysophospholipase L1 (2-acylglycerophosphoglycerol, n-C18:1) | 1-Acyl-sn-glycero-3-phosphoglycerol (n-C18:1) + H2O => Glycerophosphoglycerol + H+ + octadecenoate (n-C18:1) | cytosol | 3.1.1.5 | A15Y_RS02460 or WP_000487654.1 | -
LPLIPAL2A120: Lysophospholipase L2 (2-acylglycerophosphotidate, n-C12:0) | 2-dodecanoyl-sn-glycerol 3-phosphate + H2O => laurate + Glycerol 3-phosphate + 2 H+ | cytosol | 3.1.1.5 | WP_000487654.1 or A15Y_RS02460 | -
LPLIPAL2A140: Lysophospholipase L2 (2-acylglycerophosphotidate, n-C14:0) | 2-tetradecanoyl-sn-glycerol 3-phosphate + H2O => Glycerol 3-phosphate + 2 H+ + tetradecanoate (n-C14:0) | cytosol | 3.1.1.5 | A15Y_RS02460 or WP_000487654.1 | -
LPLIPAL2A141: Lysophospholipase L2 (2-acylglycerophosphotidate, n-C14:1) | 2-tetradec-7-enoyl-sn-glycerol 3-phosphate + H2O => Glycerol 3-phosphate + 2 H+ + tetradecenoate (n-C14:1) | cytosol | 3.1.1.5 | A15Y_RS02460 or WP_000487654.1 | -
LPLIPAL2A160: Lysophospholipase L2 (2-acylglycerophosphotidate, n-C16:0) | 2-hexadecanoyl-sn-glycerol 3-phosphate + H2O => Glycerol 3-phosphate + 2 H+ + Hexadecanoate (n-C16:0) | cytosol | 3.1.1.5 | WP_000487654.1 or A15Y_RS02460 | -
LPLIPAL2A161: Lysophospholipase L2 (2-acylglycerophosphotidate, n-C16:1) | 2-hexadec-9-enoyl-sn-glycerol 3-phosphate + H2O => Glycerol 3-phosphate + 2 H+ + Hexadecenoate (n-C16:1) | cytosol | 3.1.1.5 | A15Y_RS02460 or WP_000487654.1 | -
LPLIPAL2A180: Lysophospholipase L2 (2-acylglycerophosphotidate, n-C18:0) | 2-octadecanoyl-sn-glycerol 3-phosphate + H2O => Glycerol 3-phosphate + 2 H+ + octadecanoate (n-C18:0) | cytosol | 3.1.1.5 | WP_000487654.1 or A15Y_RS02460 | -
LPLIPAL2A181: Lysophospholipase L2 (2-acylglycerophosphotidate, n-C18:1) | 2-octadec-11-enoyl-sn-glycerol 3-phosphate + H2O => Glycerol 3-phosphate + 2 H+ + octadecenoate (n-C18:1) | cytosol | 3.1.1.5 | WP_000487654.1 or A15Y_RS02460 | -
LPLIPAL2E120: Lysophospholipase L2 (2-acylglycerophosphoethanolamine, n-C12:0) | 2-Acyl-sn-glycero-3-phosphoethanolamine (n-C12:0) + H2O => laurate + sn-Glycero-3-phosphoethanolamine + H+ | cytosol | 3.1.1.5 | A15Y_RS02460 or WP_000487654.1 | -
LPLIPAL2E140: Lysophospholipase L2 (2-acylglycerophosphoethanolamine, n-C14:0) | 2-Acyl-sn-glycero-3-phosphoethanolamine (n-C14:0) + H2O => sn-Glycero-3-phosphoethanolamine + H+ + tetradecanoate (n-C14:0) | cytosol | 3.1.1.5 | WP_000487654.1 or A15Y_RS02460 | -
LPLIPAL2E141: Lysophospholipase L2 (2-acylglycerophosphoethanolamine, n-C14:1) | 2-Acyl-sn-glycero-3-phosphoethanolamine (n-C14:1) + H2O => sn-Glycero-3-phosphoethanolamine + H+ + tetradecenoate (n-C14:1) | cytosol | 3.1.1.5 | WP_000487654.1 or A15Y_RS02460 | -
LPLIPAL2E160: Lysophospholipase L2 (2-acylglycerophosphoethanolamine, n-C16:0) | 2-Acyl-sn-glycero-3-phosphoethanolamine (n-C16:0) + H2O => sn-Glycero-3-phosphoethanolamine + H+ + Hexadecanoate (n-C16:0) | cytosol | 3.1.1.5 | WP_000487654.1 or A15Y_RS02460 | -
LPLIPAL2E161: Lysophospholipase L2 (2-acylglycerophosphoethanolamine, n-C16:1) | 2-Acyl-sn-glycero-3-phosphoethanolamine (n-C16:1) + H2O => sn-Glycero-3-phosphoethanolamine + H+ + Hexadecenoate (n-C16:1) | cytosol | 3.1.1.5 | WP_000487654.1 or A15Y_RS02460 | -
LPLIPAL2E180: Lysophospholipase L2 (2-acylglycerophosphoethanolamine, n-C18:0) | 2-Acyl-sn-glycero-3-phosphoethanolamine (n-C18:0) + H2O => sn-Glycero-3-phosphoethanolamine + H+ + octadecanoate (n-C18:0) | cytosol | 3.1.1.5 | A15Y_RS02460 or WP_000487654.1 | -
LPLIPAL2E181: Lysophospholipase L2 (2-acylglycerophosphoethanolamine, n-C18:1) | 2-Acyl-sn-glycero-3-phosphoethanolamine (n-C18:1) + H2O => sn-Glycero-3-phosphoethanolamine + H+ + octadecenoate (n-C18:1) | cytosol | 3.1.1.5 | WP_000487654.1 or A15Y_RS02460 | -
LPLIPAL2G120: Lysophospholipase L2 (2-acylglycerophosphoglycerol, n-C12:0) | 2-Acyl-sn-glycero-3-phosphoglycerol (n-C12:0) + H2O => laurate + Glycerophosphoglycerol + H+ | cytosol | 3.1.1.5 | WP_000487654.1 or A15Y_RS02460 | -
LPLIPAL2G140: Lysophospholipase L2 (2-acylglycerophosphoglycerol, n-C14:0) | 2-Acyl-sn-glycero-3-phosphoglycerol (n-C14:0) + H2O => Glycerophosphoglycerol + H+ + tetradecanoate (n-C14:0) | cytosol | 3.1.1.5 | A15Y_RS02460 or WP_000487654.1 | -
LPLIPAL2G141: Lysophospholipase L2 (2-acylglycerophosphoglycerol, n-C14:1) | 2-Acyl-sn-glycero-3-phosphoglycerol (n-C14:1) + H2O => Glycerophosphoglycerol + H+ + tetradecenoate (n-C14:1) | cytosol | 3.1.1.5 | WP_000487654.1 or A15Y_RS02460 | -
LPLIPAL2G160: Lysophospholipase L2 (2-acylglycerophosphoglycerol, n-C16:0) | 2-Acyl-sn-glycero-3-phosphoglycerol (n-C16:0) + H2O => Glycerophosphoglycerol + H+ + Hexadecanoate (n-C16:0) | cytosol | 3.1.1.5 | A15Y_RS02460 or WP_000487654.1 | -
LPLIPAL2G161: Lysophospholipase L2 (2-acylglycerophosphoglycerol, n-C16:1) | 2-Acyl-sn-glycero-3-phosphoglycerol (n-C16:1) + H2O => Glycerophosphoglycerol + H+ + Hexadecenoate (n-C16:1) | cytosol | 3.1.1.5 | A15Y_RS02460 or WP_000487654.1 | -
LPLIPAL2G180: Lysophospholipase L2 (2-acylglycerophosphoglycerol, n-C18:0) | 2-Acyl-sn-glycero-3-phosphoglycerol (n-C18:0) + H2O => Glycerophosphoglycerol + H+ + octadecanoate (n-C18:0) | cytosol | 3.1.1.5 | A15Y_RS02460 or WP_000487654.1 | -
LPLIPAL2G181: Lysophospholipase L2 (2-acylglycerophosphoglycerol, n-C18:1) | 2-Acyl-sn-glycero-3-phosphoglycerol (n-C18:1) + H2O => Glycerophosphoglycerol + H+ + octadecenoate (n-C18:1) | cytosol | 3.1.1.5 | A15Y_RS02460 or WP_000487654.1 | -
SERPEAPH: Serine-phosphoethanolamine ethanolaminephosphohydrolase | H2O + Serine phosphoethanolamine <=> O-phosphonatoethanaminium(1-) + H+ + L-serine | cytosol | - | A15Y_RS06325 | -
PETHCT: Phosphoethanolamine Cytidyltransferase | CTP + O-phosphonatoethanaminium(1-) + H+ => CDP-ethanolamine(1-) + Diphosphate | cytosol | 2.7.7.14 | A15Y_RS18295 | -
AGLPET: Alkyl Acylglycerol Phosphoethanolamine Transferase | 1-alkyl 2-acylglycerol + CDP-ethanolamine(1-) + H+ => 1-alkyl 2-acylglycerol 3-phosphoethanolamine + CMP + H2O | cytosol | - | A15Y_RS21275 or WP_000964131.1 | -
r0480: S-Adenosyl-L-Methionine:Ethanolamine-Phosphate N-Methyltransferase | S-Adenosyl-L-methionine + O-phosphonatoethanaminium(1-) <=> N-methylethanolaminium phosphate(1-) + S-Adenosyl-L-homocysteine + H+ | cytosol | 2.1.1.103 | WP_000139042.1 | -
MEAPCT: CTP:N-methylethanolamine-phosphate cytidylyltransferase | N-methylethanolaminium phosphate(1-) + CTP + H+ <=> CDP-N-methylethanolamine + Diphosphate | cytosol | - | WP_000246138.1 or A15Y_RS07810 | -